RAW264_7_v2 (chebaleksandr/MACROPHAGE_BI_2018): Exchange and demand reactions
Organism: Mus musculus
92 reactions.

Boundary reactions, mitochondrion, leaves the system: dATP; dCTP; dGTP; dTTP.

Boundary reactions, endoplasmic_reticulum, leaves the system: Ethanolamine phosphate.

Boundary reactions, extracellular, leaves the system: 1-Methylnicotinamide; 2-Hydroxybutyrate; 3;4-Dihydroxyphenylethyleneglycol; 3;4-Dihydroxy-L-phenylalanine; 3;5-Cyclic GMP; 5-Methyltetrahydrofolate; Acetate; Acetaldehyde; Acetone; Adenosine; D-Alanine; L-Alanine; CO2; Carbon monoxide; Creatine; Ceramide 1-phosphate; L-Cysteine; Cytidine; Deoxyadenosine; Deoxycytidine; Deoxyinosine; Deoxyuridine; elaidic acid; Formate; L-Glutamate; Glycine betaine; Hydrogen peroxide; hyaluronan; Bicarbonate; Hexadecenoate (n-C16:1); Inosine; D-Lactate; linoelaidic acid (all trans C18:2); 3-mercaptolactate-cysteine disulfide; Nicotinamide; Nitric oxide; Superoxide anion; octadecanoate (n-C18:0); octadecenoate (n-C18:1); Oxalate; (R)-Pantothenate; Pyridoxamine; Pyridoxal; Pyridoxine; Sphinganine 1-phosphate; Succinate; Taurine; 5;6;7;8-Tetrahydrofolate; Thiamin; Thiamin triphosphate; Thymine; tetradecanoate (n-C14:0); Uracil; Urate; Urea; Uridine; vaccenic acid; Vitamin D3; Itaconate.

Boundary reactions, extracellular, both ways: L-Cystine; L-Arginine; Choline; Chloride; D-Glucose; L-Glutamine; Glycine; H2O; H+; L-Histidine; L-Isoleucine; myo-Inositol; L-Leucine; L-Lysine; L-Methionine; Sodium; Ammonium; O2; L-Phenylalanine; Phosphate; Pyruvate; Riboflavin; L-Serine; Sulfate; L-Threonine; L-Tryptophan; L-Tyrosine; L-Valine.